Model Exported from COBRA Toolbox (emilpaulitz/PCM): Carotenoid metabolism
Organism: an organism or community that the file does not name
41 reactions and 13 genes.

1. geranylgeranyl-diphosphate:geranylgeranyl-diphosphate geranylgeranyltransferase (prephytoene-diphosphate-forming); 2.5.2.32, EC 2.5.1.32, 2.5.1.148
   2 Geranylgeranyl_diphosphate ⇌ Diphosphate, Pyrophosphate + Prephytoene diphosphate  (chloroplast)
   Genes: LOC117927314 or lcl_NC_048434.1_prot_XP_034683847.1_1145

2. prephytoene diphosphate:geranylgeranyl-diphosphate geranylgeranyltransferase; 2.5.2.32, EC 2.5.1.32
   Prephytoene diphosphate ⇌ Diphosphate, Pyrophosphate + all-trans-Phytoene  (chloroplast)
   Genes: LOC117927314 or lcl_NC_048434.1_prot_XP_034683847.1_1145

3. prephytoene diphosphate:geranylgeranyl-diphosphate geranylgeranyltransferase; 2.5.2.32, EC 2.5.1.32
   Prephytoene diphosphate ⇌ Diphosphate, Pyrophosphate + 15-cis-Phytoene  (chloroplast)
   Genes: LOC117927314 or lcl_NC_048434.1_prot_XP_034683847.1_1145

4. 15-cis-phytoene:plastoquinone oxidoreductase, EC 1.3.5.5
   15-cis-Phytoene + 2 Plastoquinone-9 → 2 Plastoquinol-9 + 9,15,9'-tricis-zeta-Carotene  (chloroplast)
   Genes: lcl_NC_048439.1_prot_XP_034695872.1_2

5. 9,15,9'-tricis-zeta-carotene cis-trans-isomerase, EC 5.2.1.12
   9,15,9'-tricis-zeta-Carotene ⇌ 9,9'-dicis-zeta-Carotene  (chloroplast)
   Genes: LOC117913886

6. 9,9'-dicis-zeta-carotene:quinone oxidoreductase, EC 1.3.5.6
   2 Quinone + 9,9'-dicis-zeta-Carotene ⇌ 2 Hydroquinone + 7,9,7',9'-tetracis-Lycopene  (chloroplast)
   Genes: LOC117930372 or lcl_NC_048444.1_prot_XP_034706888.1_1710

7. 9,9'-dicis-zeta-carotene:quinone oxidoreductase, EC 1.3.5.6
   Quinone + 9,9'-dicis-zeta-Carotene ⇌ Hydroquinone + 7,9,9'-tricis-Neurosporene  (chloroplast)
   Genes: LOC117930372 or lcl_NC_048444.1_prot_XP_034706888.1_1710

8. 7,9,9'-tricis-neurosporene:quinone oxidoreductase, EC 1.3.5.6
   Quinone + 7,9,9'-tricis-Neurosporene ⇌ Hydroquinone + 7,9,7',9'-tetracis-Lycopene  (chloroplast)
   Genes: LOC117930372 or lcl_NC_048444.1_prot_XP_034706888.1_1710

9. 15-cis-phytoene:plastoquinone oxidoreductase, EC 1.3.5.5
   15-cis-Phytoene + Plastoquinone-9 → Plastoquinol-9 + 15,9'-dicis-Phytofluene  (chloroplast)
   Genes: lcl_NC_048439.1_prot_XP_034695872.1_2

10. 15,9'-dicis-phytofluene:plastoquinone oxidoreductase, EC 1.3.5.5
   Plastoquinone-9 + 15,9'-dicis-Phytofluene → Plastoquinol-9 + 9,15,9'-tricis-zeta-Carotene  (chloroplast)
   Genes: lcl_NC_048439.1_prot_XP_034695872.1_2

11. 15-cis-phytoene:plastoquinone oxidoreductase, EC 1.3.5.5
   NAD+ + all-trans-Phytoene ⇌ NADH + H+, proton + all-trans-Phytofluene  (chloroplast)
   Genes: lcl_NC_048439.1_prot_XP_034695872.1_2

12. 15-cis-phytoene:acceptor oxidoreductase, EC 1.3.5.5, 1.3.99.30
   NAD+ + all-trans-Phytofluene ⇌ NADH + H+, proton + all-trans-zeta-Carotene  (chloroplast)
   Genes: lcl_NC_048439.1_prot_XP_034695872.1_2

13. zeta-Carotene, hydrogen-donor:oxygen oxidoreductase, EC 1.3.5.6, 1.3.99.30
   NADH + O2, oxygen + H+, proton + all-trans-zeta-Carotene ⇌ 2 H2O, water + NAD+ + all-trans-Neurosporene  (chloroplast)
   Genes: LOC117930372 or lcl_NC_048444.1_prot_XP_034706888.1_1710

14. Neurosporene, hydrogen-donor:oxygen oxidoreductase, EC 1.3.5.6, 1.3.99.30
   NADH + O2, oxygen + H+, proton + all-trans-Neurosporene ⇌ 2 H2O, water + NAD+ + Lycopene  (chloroplast)
   Genes: LOC117930372 or lcl_NC_048444.1_prot_XP_034706888.1_1710

15. alpha-carotene,reduced ferredoxin [iron-sulfur] cluster:oxygen 3-oxidoreductase, EC 1.14.15.24
   O2, oxygen + 2 H+, proton + 2 Reduced ferredoxin + alpha-Carotene ⇌ H2O, water + 2 Oxidized ferredoxin + Zeinoxanthin  (chloroplast)
   Genes: lcl_NC_048432.1_prot_XP_034703355.1_1423 or lcl_NC_048446.1_prot_XP_034710058.1_1072

16. echinenone,reduced ferredoxin [iron-sulfur] cluster:oxygen 3-oxidoreductase, EC 1.14.15.24
   O2, oxygen + 2 H+, proton + 2 Reduced ferredoxin + Echinenone ⇌ H2O, water + 2 Oxidized ferredoxin + 3'-Hydroxyechinenone  (chloroplast)
   Genes: lcl_NC_048432.1_prot_XP_034703355.1_1423 or lcl_NC_048446.1_prot_XP_034710058.1_1072

17. echinenone,reduced ferredoxin [iron-sulfur] cluster:oxygen 3-oxidoreductase, EC 1.14.15.24
   O2, oxygen + 2 H+, proton + 2 Reduced ferredoxin + Echinenone ⇌ H2O, water + 2 Oxidized ferredoxin + 3-Hydroxyechinenone  (chloroplast)
   Genes: lcl_NC_048432.1_prot_XP_034703355.1_1423 or lcl_NC_048446.1_prot_XP_034710058.1_1072

18. 3'-hydroxyechinenone,reduced ferredoxin [iron-sulfur] cluster:oxygen 3-oxidoreductase, EC 1.14.15.24
   O2, oxygen + 2 H+, proton + 2 Reduced ferredoxin + 3'-Hydroxyechinenone ⇌ H2O, water + 2 Oxidized ferredoxin + Adonixanthin  (chloroplast)
   Genes: lcl_NC_048432.1_prot_XP_034703355.1_1423 or lcl_NC_048446.1_prot_XP_034710058.1_1072

19. 3-hydroxyechinenone,reduced ferredoxin [iron-sulfur] cluster:oxygen 3-oxidoreductase, EC 1.14.15.24
   O2, oxygen + 2 H+, proton + 2 Reduced ferredoxin + 3-Hydroxyechinenone ⇌ H2O, water + 2 Oxidized ferredoxin + Adonixanthin  (chloroplast)
   Genes: lcl_NC_048432.1_prot_XP_034703355.1_1423 or lcl_NC_048446.1_prot_XP_034710058.1_1072

20. alpha-carotene,[reduced NADPH---hemoprotein reductase]:oxygen oxidoreductase (3-hydroxylating), EC 1.14.14.158
   O2, oxygen + H+, proton + [Reduced NADPH---hemoprotein reductase] + alpha-Carotene ⇌ H2O, water + [Oxidized NADPH---hemoprotein reductase] + alpha-Cryptoxanthin  (chloroplast)

21. alpha-cryptoxanthin,reduced ferredoxin [iron-sulfur] cluster:oxygen 3-oxidoreductase, EC 1.14.15.24
   O2, oxygen + 2 H+, proton + 2 Reduced ferredoxin + alpha-Cryptoxanthin ⇌ H2O, water + 2 Oxidized ferredoxin + Lutein  (chloroplast)
   Genes: lcl_NC_048432.1_prot_XP_034703355.1_1423 or lcl_NC_048446.1_prot_XP_034710058.1_1072

22. canthaxanthin,reduced ferredoxin [iron-sulfur] cluster:oxygen 3-oxidoreductase, EC 1.14.15.24
   O2, oxygen + 2 H+, proton + 2 Reduced ferredoxin + Canthaxanthin ⇌ H2O, water + 2 Oxidized ferredoxin + Phoenicoxanthin  (chloroplast)
   Genes: lcl_NC_048432.1_prot_XP_034703355.1_1423 or lcl_NC_048446.1_prot_XP_034710058.1_1072

23. phoenicoxanthin,reduced ferredoxin [iron-sulfur] cluster:oxygen 3'-oxidoreductase, EC 1.14.15.24
   O2, oxygen + 2 H+, proton + 2 Reduced ferredoxin + Phoenicoxanthin ⇌ H2O, water + 2 Oxidized ferredoxin + Astaxanthin  (chloroplast)
   Genes: lcl_NC_048432.1_prot_XP_034703355.1_1423 or lcl_NC_048446.1_prot_XP_034710058.1_1072

24. cytochrome P-450 reductase, EC 1.6.2.4
   NADPH + [Oxidized NADPH---hemoprotein reductase] ⇌ NADP+ + [Reduced NADPH---hemoprotein reductase]  (chloroplast)
   Note: Probably in the ER; noother way to reduce this compound was found

25. carotenoid beta-end group lyase (decyclizing), EC 5.5.1.19
   Lycopene → gamma-carotene  (chloroplast)
   Genes: LOC117916237 or lcl_NC_048438.1_prot_XP_034694605.1_1884

26. carotenoid beta-end group lyase (decyclizing), EC 5.5.1.19
   gamma-carotene → beta-Carotene  (chloroplast)
   Genes: LOC117916237 or lcl_NC_048438.1_prot_XP_034694605.1_1884

27. beta-carotene,reduced ferredoxin [iron-sulfur] cluster:oxygen 3-oxidoreductase, EC 1.14.15.24
   O2, oxygen + 2 H+, proton + 2 Reduced ferredoxin + beta-Carotene → H2O, water + 2 Oxidized ferredoxin + beta-Cryptoxanthin  (chloroplast)
   Genes: lcl_NC_048432.1_prot_XP_034703355.1_1423 or lcl_NC_048446.1_prot_XP_034710058.1_1072

28. beta-cryptoxanthin,reduced ferredoxin [iron-sulfur] cluster:oxygen 3-oxidoreductase, EC 1.14.15.24
   O2, oxygen + 2 H+, proton + 2 Reduced ferredoxin + beta-Cryptoxanthin → H2O, water + 2 Oxidized ferredoxin + Zeaxanthin  (chloroplast)
   Genes: lcl_NC_048432.1_prot_XP_034703355.1_1423 or lcl_NC_048446.1_prot_XP_034710058.1_1072

29. zeaxanthin,NADH:oxygen oxidoreductase, EC 1.14.15.21
   O2, oxygen + 2 H+, proton + 2 Reduced ferredoxin + Zeaxanthin → H2O, water + 2 Oxidized ferredoxin + Antheraxanthin  (chloroplast)
   Genes: LOC117918878

30. zeaxanthin,NADH:oxygen oxidoreductase, EC 1.14.15.21
   O2, oxygen + 2 H+, proton + 2 Reduced ferredoxin + Antheraxanthin → H2O, water + 2 Oxidized ferredoxin + Violaxanthin  (chloroplast)
   Genes: LOC117918878

31. zeaxanthin,NADH:oxygen oxidoreductase, EC 1.14.15.21
   2 O2, oxygen + 4 H+, proton + 4 Reduced ferredoxin + Zeaxanthin → 2 H2O, water + 4 Oxidized ferredoxin + Violaxanthin  (chloroplast)
   Genes: LOC117918878

32. beta-carotene,reduced ferredoxin [iron-sulfur] cluster:oxygen 3-oxidoreductase, EC 1.14.15.24
   2 O2, oxygen + 4 H+, proton + 4 Reduced ferredoxin + beta-Carotene → 2 H2O, water + 4 Oxidized ferredoxin + Zeaxanthin  (chloroplast)
   Genes: lcl_NC_048432.1_prot_XP_034703355.1_1423 or lcl_NC_048446.1_prot_XP_034710058.1_1072

33. carotenoid psi-end group lyase (decyclizing); 5.5.1.18
   Lycopene → delta-Carotene  (chloroplast)
   Genes: LOC117925618

34. carotenoid beta-end group lyase (decyclizing); 5.5.1.19
   delta-Carotene → alpha-Carotene  (chloroplast)
   Genes: LOC117916237 or lcl_NC_048438.1_prot_XP_034694605.1_1884

35. carotenoid psi-end group lyase (decyclizing); 5.5.1.18
   delta-Carotene ⇌ epsilon-Carotene  (chloroplast)
   Genes: LOC117925618

36. carotenoid psi-end group lyase (decyclizing); 5.5.1.18
   all-trans-Neurosporene ⇌ alpha-Zeacarotene  (chloroplast)
   Genes: LOC117925618

37. carotenoid beta-end group lyase (decyclizing); 5.5.1.19
   all-trans-Neurosporene ⇌ beta-Zeacarotene  (chloroplast)
   Genes: LOC117916237 or lcl_NC_048438.1_prot_XP_034694605.1_1884

38. carotenoid beta-end group lyase (decyclizing); 5.5.1.19
   beta-Zeacarotene ⇌ 7,8-Dihydro-beta-carotene  (chloroplast)
   Genes: LOC117916237 or lcl_NC_048438.1_prot_XP_034694605.1_1884

39. 9-cis-Violaxanthin:9-cis-epoxycarotenoid dioxygenase, EC 1.13.11.51
   O2, oxygen + 9-cis-Violaxanthin ⇌ Xanthoxin + C25-Epoxy-apo-aldehyde  (chloroplast)
   Genes: LOC117928669

40. 9-cis-epoxycarotenoid 11,12-dioxygenase, EC 1.13.11.51
   O2, oxygen + 9-cis-Epoxycarotenoid ⇌ Xanthoxin + 12'-apo-Carotenal  (chloroplast)
   Genes: LOC117928669

41. lycopene cyclase; 5.5.1.19
   3,4-Dehydrolycopene ⇌ Torulene  (chloroplast)
   Genes: LOC117916237 or lcl_NC_048438.1_prot_XP_034694605.1_1884

Genes: LOC117916237, lcl_NC_048438.1_prot_XP_034694605.1_1884, lcl_NC_048439.1_prot_XP_034695872.1_2, LOC117930372, lcl_NC_048444.1_prot_XP_034706888.1_1710, LOC117918878, lcl_NC_048432.1_prot_XP_034703355.1_1423, lcl_NC_048446.1_prot_XP_034710058.1_1072, LOC117925618, LOC117927314, lcl_NC_048434.1_prot_XP_034683847.1_1145, LOC117928669, LOC117913886